One subsystem of 28189.7 (emmamglass/Bacterial_Pathogens_GENRE_Database), a genome-scale metabolic model of Capnocytophaga cynodegmi: 3 reactions and 3 genes.
The model file names no subsystems; reactions are grouped by the subsystem or pathway that their identifiers have in BiGG, VMH, KEGG or MetaCyc, so a group may be only a fragment of its pathway.
Identifiers like ccyn:CGC48_01605 are KEGG genes, often of other species, which seem to stand in for this genome's matching genes.

1. 4-Fumarylacetoacetate fumarylhydrola, EC 3.7.1.2
   Fumarylacetoacetate + H2O → Fumarate + Acetoacetate + H+  (cytosol)
   Genes: ccyn:CGC48_01605

2. 3,4-Dihydroxy-L-Phenylalanine:Oxygen 4,5-Oxidoreductase (Recyclizing), EC 1.13.11.-, 1.13.11.29
   L-Dopa + O2 → 4-(L-Alanin-3-yl)-2-hydroxy-cis,cis-muconate 6-semialdehyde + H+  (cytosol)
   Genes: mtv:RVBD_0781

3. 3-Fumarylpyruvate Fumarylhydrolase, EC 3.7.1.-, 3.7.1.20, 3.7.1.5
   3-Fumarylpyruvate + H2O → Pyruvate + H+ + Fumarate  (cytosol)
   Genes: sdj:NCTC13534_04674

Subsystem: Tyrosine metabolism